KBase model GCF_000747345.1: Transport
Organism: Bacillus sp. X1(2014)
77 reactions and 77 genes.
The model file names no subsystems; reactions are grouped by the subsystem or pathway that their identifiers have in BiGG, VMH, KEGG or MetaCyc, so a group may be only a fragment of its pathway.

reaction | equation | compartment | EC | gene rule | PMID
ADNt2r | H+ [extracellular space] + Adenosine [extracellular space] <=> H+ [cytosol] + Adenosine [cytosol] | several | - | HW35_RS11665 | -
L-methionine R-oxide transport via ABC system | H2O [cytosol] + ATP [cytosol] + L-methionine R-oxide [extracellular space] => ADP [cytosol] + Phosphate [cytosol] + H+ [cytosol] + L-methionine R-oxide [cytosol] | several | - | HW35_RS06715 and HW35_RS06710 | -
Lead (Pb+2) ABC transporter | H2O [cytosol] + ATP [cytosol] + Pb [cytosol] => ADP [cytosol] + Phosphate [cytosol] + H+ [cytosol] + Pb [extracellular space] | several | - | HW35_RS13030 and HW35_RS06930 and HW35_RS00550 | -
oligopeptide-transporting ATPase | H2O [cytosol] + ATP [cytosol] + L-alanylglycine [extracellular space] => ADP [cytosol] + Phosphate [cytosol] + H+ [cytosol] + L-alanylglycine [cytosol] | several | 3.6.3.23, 3.A.1.5.- | (HW35_RS13385 and HW35_RS14565 and HW35_RS14510 and HW35_RS16730) or (HW35_RS16700 and HW35_RS14555 and HW35_RS14525) or (HW35_RS16705 and HW35_RS14560 and HW35_RS13380 and HW35_RS14505) or HW35_RS13390 or (HW35_RS14545 and HW35_RS16710 and HW35_RS14515) | -
deoxyuridine transport in via proton symport | H+ [extracellular space] + Deoxyuridine [extracellular space] <=> H+ [cytosol] + Deoxyuridine [cytosol] | several | - | HW35_RS11665 | -
Dipeptide transport via ABC system (ala-thr) | H2O [cytosol] + ATP [cytosol] + ala-L-Thr-L [extracellular space] => ADP [cytosol] + Phosphate [cytosol] + H+ [cytosol] + ala-L-Thr-L [cytosol] | several | 3.A.1.5.- | (HW35_RS13385 and HW35_RS14565 and HW35_RS14510 and HW35_RS16730) or (HW35_RS16700 and HW35_RS14525 and HW35_RS14555) or (HW35_RS16705 and HW35_RS14560 and HW35_RS13380 and HW35_RS14505) or HW35_RS13390 or (HW35_RS14545 and HW35_RS14515 and HW35_RS16710) | -
phosphate ABC transporter permease protein | PPi [cytosol] + H+ [cytosol] => PPi [extracellular space] + H+ [extracellular space] | several | - | HW35_RS13935 | -
Dipeptide transport via ABC system (ala-glu) | H2O [cytosol] + ATP [cytosol] + ala-L-glu-L [extracellular space] => ADP [cytosol] + Phosphate [cytosol] + H+ [cytosol] + ala-L-glu-L [cytosol] | several | 3.A.1.5.- | (HW35_RS13385 and HW35_RS14565 and HW35_RS14510 and HW35_RS16730) or (HW35_RS16700 and HW35_RS14555 and HW35_RS14525) or (HW35_RS16705 and HW35_RS14560 and HW35_RS13380 and HW35_RS14505) or HW35_RS13390 or (HW35_RS14545 and HW35_RS16710 and HW35_RS14515) | -
salicin transport via PEP:Pyr PTS | Phosphoenolpyruvate [cytosol] + Salicin [extracellular space] <=> Pyruvate [cytosol] + Salicin-6P [cytosol] | several | - | HW35_RS15000 | -
INSt2r | H+ [extracellular space] + Inosine [extracellular space] <=> H+ [cytosol] + Inosine [cytosol] | several | - | HW35_RS11665 | -
Transport of cytidine, extracellular | H+ [extracellular space] + Cytidine [extracellular space] <=> H+ [cytosol] + Cytidine [cytosol] | several | - | HW35_RS11665 | -
menauinol oxidase (7:2 protons) | 0.5 O2 [cytosol] + 4 H+ [cytosol] + mql7 [cytosol] => H2O [cytosol] + 4 H+ [extracellular space] + Menaquinone 7 [cytosol] | several | - | HW35_RS01835 and HW35_RS01840 and HW35_RS01850 and HW35_RS01845 | -
cytochrome-c reductase (menaquinol 7: 3 protons) | H+ [cytosol] + 2 Cytochrome c3+ [cytosol] + mql7 [cytosol] <=> 3 H+ [extracellular space] + 2 Cytochrome c2+ [cytosol] + Menaquinone 7 [cytosol] | several | 1.10.2.2 | HW35_RS03085 and HW35_RS03090 and HW35_RS03080 | -
cytochrome-c oxidase (H+/e- = 2) | 0.5 O2 [cytosol] + 6 H+ [cytosol] + 2 Cytochrome c2+ [cytosol] <=> H2O [cytosol] + 4 H+ [extracellular space] + 2 Cytochrome c3+ [cytosol] | several | 1.9.3.1 | HW35_RS15290 and HW35_RS15295 and HW35_RS15305 and HW35_RS15300 | -
Transport of thymidine, extracellular | H+ [extracellular space] + Thymidine [extracellular space] <=> H+ [cytosol] + Thymidine [cytosol] | several | - | HW35_RS11665 | -
Branched chain amino acid:H+ symporter (Leucine) | H+ [extracellular space] + L-Leucine [extracellular space] <=> H+ [cytosol] + L-Leucine [cytosol] | several | - | HW35_RS01825 and HW35_RS12870 | -
oligopeptide-transporting ATPase | H2O [cytosol] + ATP [cytosol] + Cys-Gly [extracellular space] => ADP [cytosol] + Phosphate [cytosol] + H+ [cytosol] + Cys-Gly [cytosol] | several | 3.6.3.23, 3.A.1.5.- | (HW35_RS13385 and HW35_RS14565 and HW35_RS14510 and HW35_RS16730) or (HW35_RS16700 and HW35_RS14555 and HW35_RS14525) or (HW35_RS16705 and HW35_RS14560 and HW35_RS13380 and HW35_RS14505) or HW35_RS13390 or (HW35_RS14545 and HW35_RS14515 and HW35_RS16710) | -
Ammonia transport via diffusion | NH3 [extracellular space] <=> NH3 [cytosol] | several | - | HW35_RS12655 | -
hexanesulfonate transport via ABC system | H2O [cytosol] + ATP [cytosol] + hexanesulfonate [extracellular space] => ADP [cytosol] + Phosphate [cytosol] + H+ [cytosol] + hexanesulfonate [cytosol] | several | - | HW35_RS01265 and HW35_RS01280 and HW35_RS01270 | -
oligopeptide-transporting ATPase | H2O [cytosol] + ATP [cytosol] + Gly-Met [extracellular space] => ADP [cytosol] + Phosphate [cytosol] + H+ [cytosol] + Gly-Met [cytosol] | several | 3.6.3.23, 3.A.1.5.- | (HW35_RS13385 and HW35_RS14565 and HW35_RS14510 and HW35_RS16730) or (HW35_RS16700 and HW35_RS14555 and HW35_RS14525) or (HW35_RS16705 and HW35_RS14560 and HW35_RS13380 and HW35_RS14505) or HW35_RS13390 or (HW35_RS14545 and HW35_RS16710 and HW35_RS14515) | -
cytochrome oxidase bo3 (ubiquinol-8: 2.5 protons) | 0.5 O2 [cytosol] + 2.5 H+ [cytosol] + Ubiquinol-8 [cytosol] => H2O [cytosol] + 2.5 H+ [extracellular space] + Ubiquinone-8 [cytosol] | several | - | HW35_RS05150 | -
Transport of deoxyadenosine, extracellular | H+ [extracellular space] + Deoxyadenosine [extracellular space] <=> H+ [cytosol] + Deoxyadenosine [cytosol] | several | - | HW35_RS11665 | -
oligopeptide-transporting ATPase | H2O [cytosol] + ATP [cytosol] + ala-L-asp-L [extracellular space] => ADP [cytosol] + Phosphate [cytosol] + H+ [cytosol] + ala-L-asp-L [cytosol] | several | 3.6.3.23, 3.A.1.5.- | (HW35_RS13385 and HW35_RS14565 and HW35_RS14510 and HW35_RS16730) or (HW35_RS16700 and HW35_RS14555 and HW35_RS14525) or (HW35_RS16705 and HW35_RS14560 and HW35_RS13380 and HW35_RS14505) or HW35_RS13390 or (HW35_RS14545 and HW35_RS16710 and HW35_RS14515) | -
Transport of deoxycytidine, extracellular | H+ [extracellular space] + Deoxycytidine [extracellular space] <=> H+ [cytosol] + Deoxycytidine [cytosol] | several | - | HW35_RS11665 | -
Branched chain amino acid:H+ symporter (Isoleucine) | H+ [extracellular space] + L-Isoleucine [extracellular space] <=> H+ [cytosol] + L-Isoleucine [cytosol] | several | - | HW35_RS01825 and HW35_RS12870 | -
Gly-Phe ABC transporters | H2O [cytosol] + ATP [cytosol] + Gly-Phe [extracellular space] => ADP [cytosol] + Phosphate [cytosol] + H+ [cytosol] + Gly-Phe [cytosol] | several | 3.A.1.5.- | (HW35_RS13385 and HW35_RS14565 and HW35_RS14510 and HW35_RS16730) or (HW35_RS14525 and HW35_RS16700 and HW35_RS14555) or (HW35_RS16705 and HW35_RS14560 and HW35_RS13380 and HW35_RS14505) or HW35_RS13390 or (HW35_RS14545 and HW35_RS16710 and HW35_RS14515) | -
ARGt2 | L-Arginine [extracellular space] + H+ [extracellular space] <=> L-Arginine [cytosol] + H+ [cytosol] | several | - | HW35_RS16660 | -
ferrichrome transport via ABC system | H2O [cytosol] + ATP [cytosol] + Ferrichrome [extracellular space] => ADP [cytosol] + Phosphate [cytosol] + H+ [cytosol] + Ferrichrome [cytosol] | several | - | HW35_RS11600 | -
Aspartate-H+ symport | L-Aspartate [extracellular space] + H+ [extracellular space] <=> L-Aspartate [cytosol] + H+ [cytosol] | several | - | HW35_RS13245 | -
Gly-Cys ABC transporters | H2O [cytosol] + ATP [cytosol] + Gly-Cys [extracellular space] => ADP [cytosol] + Phosphate [cytosol] + H+ [cytosol] + Gly-Cys [cytosol] | several | 3.A.1.5.- | (HW35_RS13385 and HW35_RS14565 and HW35_RS14510 and HW35_RS16730) or (HW35_RS16700 and HW35_RS14525 and HW35_RS14555) or (HW35_RS16705 and HW35_RS14560 and HW35_RS13380 and HW35_RS14505) or HW35_RS13390 or (HW35_RS14545 and HW35_RS14515 and HW35_RS16710) | -
deoxyguanosine transport in via proton symport | H+ [extracellular space] + Deoxyguanosine [extracellular space] <=> H+ [cytosol] + Deoxyguanosine [cytosol] | several | - | HW35_RS11665 | -
Xanthine ion-coupled transport | H+ [extracellular space] + XAN [extracellular space] <=> H+ [cytosol] + XAN [cytosol] | several | 2.A.40.-.- | HW35_RS00845 | -
oligopeptide-transporting ATPase | H2O [cytosol] + ATP [cytosol] + Gly-Gln [extracellular space] => ADP [cytosol] + Phosphate [cytosol] + H+ [cytosol] + Gly-Gln [cytosol] | several | 3.6.3.23, 3.A.1.5.- | (HW35_RS13385 and HW35_RS14565 and HW35_RS14510 and HW35_RS16730) or (HW35_RS16700 and HW35_RS14555 and HW35_RS14525) or (HW35_RS16705 and HW35_RS14560 and HW35_RS13380 and HW35_RS14505) or HW35_RS13390 or (HW35_RS14545 and HW35_RS16710 and HW35_RS14515) | -
riboflavin transport in via proton symport | H+ [extracellular space] + Riboflavin [extracellular space] <=> H+ [cytosol] + Riboflavin [cytosol] | several | - | HW35_RS03325 | -
deoxyinosine transport in via proton symport | H+ [extracellular space] + Deoxyinosine [extracellular space] <=> H+ [cytosol] + Deoxyinosine [cytosol] | several | - | HW35_RS11665 | -
ATP phosphohydrolase (vitamin B12-importing) | H2O [cytosol] + ATP [cytosol] + Vitamin B12r [extracellular space] => ADP [cytosol] + Phosphate [cytosol] + H+ [cytosol] + Vitamin B12r [cytosol] | several | 3.6.3.33 | HW35_RS00070 and HW35_RS00080 and HW35_RS00075 | -
monosaccharide-transporting ATPase | H2O [cytosol] + ATP [cytosol] + Thyminose [extracellular space] => ADP [cytosol] + Phosphate [cytosol] + H+ [cytosol] + Thyminose [cytosol] | several | 3.6.3.17 | HW35_RS12730 and HW35_RS04600 and HW35_RS12735 and HW35_RS04595 and HW35_RS04590 and HW35_RS04585 | -
Arsenate transporter | Arsenate [cytosol] => Arsenate [extracellular space] | several | - | HW35_RS13105 | -
Inorganic phosphate transporter | Phosphate [cytosol] + H+ [cytosol] => Phosphate [extracellular space] + H+ [extracellular space] | several | 2.A.20.-.- | HW35_RS13935 | -
Alanine-Sodium symporter | L-Alanine [extracellular space] + Na+ [extracellular space] <=> L-Alanine [cytosol] + Na+ [cytosol] | several | - | HW35_RS11435 and HW35_RS07320 | -
ZN2t4 | Zn2+ [cytosol] + H+ [extracellular space] + K+ [extracellular space] <=> Zn2+ [extracellular space] + H+ [cytosol] + K+ [cytosol] | several | - | HW35_RS07365 | -
L-tryptophan transport in via proton symport | L-Tryptophan [extracellular space] + H+ [extracellular space] <=> L-Tryptophan [cytosol] + H+ [cytosol] | several | 2.A.3.1.- | HW35_RS14195 | -
Gly-Try ABC transporters | H2O [cytosol] + ATP [cytosol] + Gly-Tyr [extracellular space] => ADP [cytosol] + Phosphate [cytosol] + H+ [cytosol] + Gly-Tyr [cytosol] | several | 3.A.1.5.- | (HW35_RS13385 and HW35_RS14565 and HW35_RS14510 and HW35_RS16730) or (HW35_RS14525 and HW35_RS16700 and HW35_RS14555) or (HW35_RS16705 and HW35_RS14560 and HW35_RS13380 and HW35_RS14505) or HW35_RS13390 or (HW35_RS14545 and HW35_RS14515 and HW35_RS16710) | -
Proton sodium antiport | H+ [cytosol] + Na+ [extracellular space] <=> H+ [extracellular space] + Na+ [cytosol] | several | - | HW35_RS12410 or (HW35_RS01585 and HW35_RS11860 and HW35_RS14645) or (HW35_RS11860 and HW35_RS14645 and HW35_RS01585) | -
cobalt transport in/out via permease (no H+) | Co2+ [cytosol] <=> Co2+ [extracellular space] | several | - | HW35_RS06395 and HW35_RS00015 | -
L-methionine S-oxide transport via ABC system | H2O [cytosol] + ATP [cytosol] + L-Methionine S-oxide [extracellular space] => ADP [cytosol] + Phosphate [cytosol] + H+ [cytosol] + L-Methionine S-oxide [cytosol] | several | - | HW35_RS06715 and HW35_RS06710 | -
oligopeptide-transporting ATPase | H2O [cytosol] + ATP [cytosol] + Ala-Leu [extracellular space] => ADP [cytosol] + Phosphate [cytosol] + H+ [cytosol] + Ala-Leu [cytosol] | several | 3.6.3.23, 3.A.1.5.- | (HW35_RS13385 and HW35_RS14565 and HW35_RS14510 and HW35_RS16730) or (HW35_RS14525 and HW35_RS16700 and HW35_RS14555) or (HW35_RS16705 and HW35_RS14560 and HW35_RS13380 and HW35_RS14505) or HW35_RS13390 or (HW35_RS14545 and HW35_RS16710 and HW35_RS14515) | -
cadminum transport out via antiport | H+ [extracellular space] + K+ [extracellular space] + Cd2+ [cytosol] <=> H+ [cytosol] + K+ [cytosol] + Cd2+ [extracellular space] | several | - | HW35_RS07365 | -
cysteate transport via ABC system | H2O [cytosol] + ATP [cytosol] + L-Cysteate [extracellular space] => ADP [cytosol] + Phosphate [cytosol] + H+ [cytosol] + L-Cysteate [cytosol] | several | - | HW35_RS01265 and HW35_RS01280 and HW35_RS01270 | -
oligopeptide-transporting ATPase | H2O [cytosol] + ATP [cytosol] + gly-asp-L [extracellular space] => ADP [cytosol] + Phosphate [cytosol] + H+ [cytosol] + gly-asp-L [cytosol] | several | 3.6.3.23 | (HW35_RS13385 and HW35_RS14565 and HW35_RS14510 and HW35_RS16730) or (HW35_RS14525 and HW35_RS16700 and HW35_RS14555) or (HW35_RS16705 and HW35_RS14560 and HW35_RS13380 and HW35_RS14505) or HW35_RS13390 or (HW35_RS14545 and HW35_RS16710 and HW35_RS14515) | -
nitrate transport in via proton symport | H+ [extracellular space] + Nitrate [extracellular space] <=> H+ [cytosol] + Nitrate [cytosol] | several | - | HW35_RS02295 and HW35_RS02300 | -
MOPS transport via ABC system | H2O [cytosol] + ATP [cytosol] + MOPS [extracellular space] => ADP [cytosol] + Phosphate [cytosol] + H+ [cytosol] + MOPS [cytosol] | several | - | HW35_RS01265 and HW35_RS01280 and HW35_RS01270 | -
Hypoxanthine ion-coupled transport | H+ [extracellular space] + HYXN [extracellular space] <=> H+ [cytosol] + HYXN [cytosol] | several | - | HW35_RS07730 and HW35_RS11060 and HW35_RS06010 | -
Dipeptide transport via ABC system (gly-pro-L) | H2O [cytosol] + ATP [cytosol] + gly-pro-L [extracellular space] => ADP [cytosol] + Phosphate [cytosol] + H+ [cytosol] + gly-pro-L [cytosol] | several | 3.A.1.5.- | (HW35_RS13385 and HW35_RS14565 and HW35_RS14510 and HW35_RS16730) or (HW35_RS14525 and HW35_RS16700 and HW35_RS14555) or (HW35_RS16705 and HW35_RS14560 and HW35_RS13380 and HW35_RS14505) or HW35_RS13390 or (HW35_RS14545 and HW35_RS14515 and HW35_RS16710) | -
sulfate transport in via proton symport | Sulfate [extracellular space] + H+ [extracellular space] <=> Sulfate [cytosol] + H+ [cytosol] | several | 2.A.53.-.- | HW35_RS16625 | -
D-ribose transport out via ABC system | H2O [cytosol] + ATP [cytosol] + D-Ribose [cytosol] => ADP [cytosol] + Phosphate [cytosol] + H+ [cytosol] + D-Ribose [extracellular space] | several | 3.A.1.2.- | HW35_RS12730 and HW35_RS04600 and HW35_RS12735 and HW35_RS04595 and HW35_RS04590 and HW35_RS04585 | -
Gly-Leu ABC transporters | H2O [cytosol] + ATP [cytosol] + Gly-Leu [extracellular space] => ADP [cytosol] + Phosphate [cytosol] + H+ [cytosol] + Gly-Leu [cytosol] | several | 3.A.1.5.- | (HW35_RS13385 and HW35_RS14565 and HW35_RS14510 and HW35_RS16730) or (HW35_RS16700 and HW35_RS14555 and HW35_RS14525) or (HW35_RS16705 and HW35_RS14560 and HW35_RS13380 and HW35_RS14505) or HW35_RS13390 or (HW35_RS14545 and HW35_RS14515 and HW35_RS16710) | -
Biotin ABC transporter | H2O [cytosol] + ATP [cytosol] + BIOT [extracellular space] => ADP [cytosol] + Phosphate [cytosol] + H+ [cytosol] + BIOT [cytosol] | several | - | HW35_RS11430 and HW35_RS09205 | -
O2 transport via diffusion | O2 [extracellular space] <=> O2 [cytosol] | several | - | - | -
Vitamin ABC transport | H2O [cytosol] + ATP [cytosol] + Vitamin B12 [extracellular space] => ADP [cytosol] + Phosphate [cytosol] + H+ [cytosol] + Vitamin B12 [cytosol] | several | - | HW35_RS00070 and HW35_RS00080 and HW35_RS00075 | -
choline transport via proton symport | H+ [extracellular space] + Choline [extracellular space] <=> H+ [cytosol] + Choline [cytosol] | several | - | HW35_RS11570 | -
Dipeptide transport via ABC system (gly-glu) | H2O [cytosol] + ATP [cytosol] + gly-glu-L [extracellular space] => ADP [cytosol] + Phosphate [cytosol] + H+ [cytosol] + gly-glu-L [cytosol] | several | - | (HW35_RS13385 and HW35_RS14565 and HW35_RS14510 and HW35_RS16730) or (HW35_RS16700 and HW35_RS14555 and HW35_RS14525) or (HW35_RS16705 and HW35_RS14560 and HW35_RS13380 and HW35_RS14505) or HW35_RS13390 or (HW35_RS14545 and HW35_RS16710 and HW35_RS14515) | -
L-valine transport in via proton symport | H+ [extracellular space] + L-Valine [extracellular space] <=> H+ [cytosol] + L-Valine [cytosol] | several | - | HW35_RS01825 and HW35_RS12870 | -
oligopeptide-transporting ATPase | H2O [cytosol] + ATP [cytosol] + Ala-Gln [extracellular space] => ADP [cytosol] + Phosphate [cytosol] + H+ [cytosol] + Ala-Gln [cytosol] | several | 3.6.3.23, 3.A.1.5.- | (HW35_RS13385 and HW35_RS14565 and HW35_RS14510 and HW35_RS16730) or (HW35_RS16700 and HW35_RS14555 and HW35_RS14525) or (HW35_RS16705 and HW35_RS14560 and HW35_RS13380 and HW35_RS14505) or HW35_RS13390 or (HW35_RS14545 and HW35_RS14515 and HW35_RS16710) | -
Uracil permease | H+ [extracellular space] + Uracil [extracellular space] <=> H+ [cytosol] + Uracil [cytosol] | several | 2.A.40.-.- | HW35_RS15650 | -
Dipeptide transport via ABC system (met-ala) | H2O [cytosol] + ATP [cytosol] + met-L-ala-L [extracellular space] => ADP [cytosol] + Phosphate [cytosol] + H+ [cytosol] + met-L-ala-L [cytosol] | several | 3.A.1.5.- | (HW35_RS13385 and HW35_RS14565 and HW35_RS14510 and HW35_RS16730) or (HW35_RS16700 and HW35_RS14525 and HW35_RS14555) or (HW35_RS16705 and HW35_RS14560 and HW35_RS13380 and HW35_RS14505) or HW35_RS13390 or (HW35_RS14545 and HW35_RS14515 and HW35_RS16710) | -
Dipeptide transport via ABC system (gly-asn) | H2O [cytosol] + ATP [cytosol] + gly-asn-L [extracellular space] => ADP [cytosol] + Phosphate [cytosol] + H+ [cytosol] + gly-asn-L [cytosol] | several | 3.A.1.5.- | (HW35_RS13385 and HW35_RS14565 and HW35_RS14510 and HW35_RS16730) or (HW35_RS14525 and HW35_RS16700 and HW35_RS14555) or (HW35_RS16705 and HW35_RS14560 and HW35_RS13380 and HW35_RS14505) or HW35_RS13390 or (HW35_RS14545 and HW35_RS14515 and HW35_RS16710) | -
oligopeptide-transporting ATPase | H2O [cytosol] + ATP [cytosol] + Ala-His [extracellular space] => ADP [cytosol] + Phosphate [cytosol] + H+ [cytosol] + Ala-His [cytosol] | several | 3.6.3.23, 3.A.1.5.- | (HW35_RS13385 and HW35_RS14565 and HW35_RS14510 and HW35_RS16730) or (HW35_RS16700 and HW35_RS14525 and HW35_RS14555) or (HW35_RS16705 and HW35_RS14560 and HW35_RS13380 and HW35_RS14505) or HW35_RS13390 or (HW35_RS14545 and HW35_RS16710 and HW35_RS14515) | -
CO2 transporter via diffusion | CO2 [extracellular space] <=> CO2 [cytosol] | several | - | - | -
transport of 4-hydroxybenzyl alcohol [extraorganism-cytosol](passive) | 4-Hydroxy-benzylalcohol [cytosol] => 4-Hydroxy-benzylalcohol [extracellular space] | several | - | - | -
chlorideion transport out via diffusion | Cl- [extracellular space] => Cl- [cytosol] | several | - | - | -
Copper transport via ABC system | H2O [cytosol] + ATP [cytosol] + Cu2+ [extracellular space] => ADP [cytosol] + Phosphate [cytosol] + Cu2+ [cytosol] + H+ [cytosol] | several | - | HW35_RS13030 and HW35_RS06930 and HW35_RS00550 | -
Copper-transporting ATPase | H2O [cytosol] + ATP [cytosol] + Cu2+ [cytosol] => ADP [cytosol] + Phosphate [cytosol] + Cu2+ [extracellular space] + H+ [cytosol] | several | 3.6.3.-, 3.6.3.4, 3.A.3.-.- | HW35_RS13030 and HW35_RS06930 and HW35_RS00550 | -
Mg2+-importing ATPase | H2O [cytosol] + ATP [cytosol] + Mg [extracellular space] => ADP [cytosol] + Phosphate [cytosol] + H+ [cytosol] + Mg [cytosol] | several | 3.6.3.2, 7.2.2.m | - | -
magnesium transport in/out via permease (no H+) | Mg [cytosol] <=> Mg [extracellular space] | several | 1.A.35.-.- | HW35_RS06395 and HW35_RS00015 | -
EX_pro_L_e | L-Proline [cytosol] <=> L-Proline [extracellular space] | several | - | HW35_RS16835 | -
L-proline transport in via proton symport | H+ [extracellular space] + L-Proline [extracellular space] <=> H+ [cytosol] + L-Proline [cytosol] | several | - | HW35_RS16835 | -